Ascorbate and aldarate metabolism - Capnocytophaga sp. H2931
KEGG pathway capq00053
Organism: Capnocytophaga sp. H2931 (Prokaryotes > Bacteria > Bacteroidota > Capnocytophaga)
Derived from the reference map by orthology, which does not show that the pathway is active here.
Class: Metabolism > Carbohydrate metabolism

## UDP-GlcA/GalA biosynthesis, UDP-Glc => UDP-GlcA => UDP-GalA (module M00999, complete in this genome)
Step 1: UDP-glucose => UDP-glucuronate. UDP-glucose + H2O + 2 NAD+ <=> UDP-glucuronate + 2 NADH + 2 H+ (R00286, EC 1.1.1.22). Catalysed by UDPglucose 6-dehydrogenase: CGC52_03835.
Step 2: UDP-glucuronate <=> UDP-D-galacturonate (R01385, EC 5.1.3.6). Catalysed by UDP-glucuronate 4-epimerase: CGC52_03830.

## Modules complete in this genome
  UDP-GlcA/GalA biosynthesis, UDP-Glc => UDP-GlcA => UDP-GalA (M00999)
